One subsystem of bin_066 (David-Lee86/min-com-choc), a genome-scale metabolic model of an organism or community that the file does not name: 3 reactions and 2 genes.

1. uridine kinase
   cytidine + ATP → CMP + ADP + H+  (cytosol)
   Genes: (bin_066_contig34_32503_33144_+) or (bin_066_contig24_85292_85921_-)

2. Cytidine aminohydrolase
   H+ + H2O + cytidine → uridine + ammonium  (cytosol)

3. uridine kinase
   uridine + ATP → H+ + UMP + ADP  (cytosol)
   Genes: (bin_066_contig34_32503_33144_+) or (bin_066_contig24_85292_85921_-)

Genes: bin_066_contig34_32503_33144_+, bin_066_contig24_85292_85921_-

Subsystem: pyrimidine ribonucleosides salvage I